FNEB7-bin-3 (celawson87/reverseEcology): Biosynthesis of unsaturated fatty acids
Organism: an organism or community that the file does not name
10 reactions and 1 gene.
The model file names no subsystems; reactions are grouped by the subsystem or pathway that their identifiers have in BiGG, VMH, KEGG or MetaCyc, so a group may be only a fragment of its pathway.

1. rxn11713, EC 3.1.2.2
   H2O + alpha-Linolenoyl-CoA <-> CoA + 2 H+ + Linolenate  (cytosol)
   Genes: FNEB7-bin-3_CDS_4923

2. rxn11714, EC 3.1.2.2
   H2O + (5Z,8Z,11Z,14Z,17Z)-Icosapentaenoyl-CoA <-> CoA + 2 H+ + Eicosapentaenoic acid  (cytosol)
   Genes: FNEB7-bin-3_CDS_4923

3. Linoleoyl-CoA hydrolase, EC 3.1.2.-, 3.1.2.2
   H2O + Linoleoyl-CoA <-> CoA + 2 H+ + Linoleate  (cytosol)
   Genes: FNEB7-bin-3_CDS_4923

4. Oleoyl-CoA hydrolase, EC 3.1.2.-, 3.1.2.2
   H2O + Oleoyl-CoA <-> CoA + 2 H+ + Oleate  (cytosol)
   Genes: FNEB7-bin-3_CDS_4923

5. rxn11718, EC 3.1.2.2
   H2O + Arachidonyl-CoA <-> CoA + 2 H+ + Arachidonate  (cytosol)
   Genes: FNEB7-bin-3_CDS_4923

6. Icosanoyl-CoA hydrolase, EC 3.1.2.2
   H2O + Icosanoyl-CoA <-> CoA + 2 H+ + Arachidic acid  (cytosol)
   Genes: FNEB7-bin-3_CDS_4923

7. rxn11715, EC 3.1.2.2
   H2O + (4Z,7Z,10Z,13Z,16Z,19Z)-Docosahexaenoyl-CoA <-> CoA + 2 H+ + Docosahexaenoic acid  (cytosol)
   Genes: FNEB7-bin-3_CDS_4923

8. Stearoyl CoA hydrolase, EC 3.1.2.2
   H2O + strcoa <-> CoA + H+ + ocdca  (cytosol)
   Genes: FNEB7-bin-3_CDS_4923

9. rxn11717, EC 3.1.2.2
   H2O + 8,11,14-Icosatrienoyl-CoA <-> CoA + 2 H+ + 8,11,14-Icosatrienoate  (cytosol)
   Genes: FNEB7-bin-3_CDS_4923

10. rxn11716, EC 3.1.2.2
   H2O + gamma-Linolenoyl-CoA <-> CoA + 2 H+ + Gamolenic acid  (cytosol)
   Genes: FNEB7-bin-3_CDS_4923